Alanine, aspartate and glutamate metabolism in Gardnerella vaginalis
Subsystem of 2702.337 (emmamglass/bacterialvaginosis_interactions), a genome-scale metabolic model of Gardnerella vaginalis. It holds 9 reactions and 12 genes.
The model file names no subsystems; reactions are grouped by the subsystem or pathway that their identifiers have in BiGG, VMH, KEGG or MetaCyc, so a group may be only a fragment of its pathway.
The model names genes by KEGG entries, such as gvg:HMPREF0421_20588. These are probably homologs, not this organism's own genes.

1. ARGSS, EC 6.3.4.5
   ATP + L-Aspartate + Citrulline → PPi + AMP + 2 H+ + L-Argininosuccinate  (cytosol)
   Genes: gvg:HMPREF0421_20588

2. 2-(Nomega-L-arginino)succinate arginine-lyase (fumarate-forming), EC 4.3.2.1
   L-Argininosuccinate ⇌ L-Arginine + Fumarate  (cytosol)
   Genes: gvg:HMPREF0421_20589

3. GLUN, EC 3.5.1.2, 3.5.1.38, 6.3.5.4
   H2O + L-Glutamine → NH3 + L-Glutamate  (cytosol)
   Genes: gvg:HMPREF0421_20758 or gvg:HMPREF0421_20757 or haxi:HAALTHF_04080n

4. Glutamate-Ammonia Ligase, EC 6.3.1.2
   ATP + NH3 + L-Glutamate → ADP + Phosphate + L-Glutamine + H+  (cytosol)
   Genes: gvg:HMPREF0421_20432 or gva:HMPREF0424_1112

5. GOGAT, EC 1.4.1.13
   NADP + 2 L-Glutamate ⇌ NADPH + 2-Oxoglutarate + L-Glutamine + H+  (cytosol)
   Genes: tle:Tlet_0421

6. ALT, EC 2.6.1.2
   2-Oxoglutarate + L-Alanine ⇌ Pyruvate + L-Glutamate  (cytosol)
   Genes: gvg:HMPREF0421_20798 or gvh:HMPREF9231_0108

7. Glutamate Dehydrogenase 2, EC 1.4.1.3, 1.4.1.4
   H2O + NADP + L-Glutamate ⇌ NADPH + NH3 + 2-Oxoglutarate + H+  (cytosol)
   Genes: tle:Tlet_0421

8. 2-oxoglutarate-glutamate aminotransferase, EC 2.6.1.1
   2-Oxoglutarate + L-Aspartate ⇌ L-Glutamate + Oxaloacetate  (cytosol)
   Genes: gvg:HMPREF0421_20325

9. Glucosamine--Fructose-6-Phosphate Aminotransferase (Isomerizing), EC 2.6.1.16
   L-Glutamine + D-fructose-6-phosphate ⇌ L-Glutamate + D-Glucosamine phosphate  (cytosol)
   Genes: gvh:HMPREF9231_0647

Genes: gvg:HMPREF0421_20758, gvg:HMPREF0421_20757, haxi:HAALTHF_04080n, gvg:HMPREF0421_20589, gvg:HMPREF0421_20432, gva:HMPREF0424_1112, gvg:HMPREF0421_20798, gvh:HMPREF9231_0108, tle:Tlet_0421, gvg:HMPREF0421_20588, gvh:HMPREF9231_0647, gvg:HMPREF0421_20325